One subsystem of AGORA2 Streptococcus pneumoniae CDC3059 06, a genome-scale metabolic model of Streptococcus pneumoniae CDC3059 06, version 2.01: 20 reactions and 8 genes.

reaction | equation | compartment | EC | gene rule | PMID
Amylomaltase (maltotriose) | Maltose + maltotriose => D-glucose + Maltotetraose | cytosol | 2.4.1.25 | SP305906_RS10940 | -
beta-glucosidase (methyl-alpha-D-glucoside) | H2O + alpha-Methyl-D-glucoside <=> D-glucose + methanol | cytosol | 3.2.1.21 | SP305906_RS13340 or SP305906_RS10090 | -
beta-glucosidase | H2O + beta-Methylglucoside <=> D-glucose + methanol | cytosol | 3.2.1.21 | SP305906_RS13340 or SP305906_RS10090 | -
Amylomaltase (maltotetraose) | Maltose + Maltotetraose => D-glucose + maltopentaose | cytosol | 2.4.1.25 | SP305906_RS10940 | -
Amylomaltase (maltopentaose) | Maltose + maltopentaose => D-glucose + Maltohexaose | cytosol | 2.4.1.25 | SP305906_RS10940 | -
Amylomaltase (maltohexaose) | Maltose + Maltohexaose => D-glucose + maltoheptaose | cytosol | 2.4.1.25 | SP305906_RS10940 | -
Maltodextrin phosphorylase (maltoheptaose) | maltoheptaose + phosphate <=> D-Glucose 1-phosphate + Maltohexaose | cytosol | 2.4.1.1 | SP305906_RS10945 | -
Maltodextrin phosphorylase (maltopentaose) | maltopentaose + phosphate <=> D-Glucose 1-phosphate + Maltotetraose | cytosol | 2.4.1.1 | SP305906_RS10945 | -
Maltodextrin phosphorylase (maltohexaose) | Maltohexaose + phosphate <=> D-Glucose 1-phosphate + maltopentaose | cytosol | 2.4.1.1 | SP305906_RS10945 | -
Alpha-Amylase, Extracellular (Glygn2 -> Glygn4) | glycogen, structure 2 (glycogenin-1,6-{7[1,4-Glc], 4[1,4-Glc]}) + 8 H2O => 8 D-glucose + glycogen, structure 4 (glycogenin-1,6-{2[1,4-Glc], [1,4-Glc]}) | extracellular space | - | - | -
Oligo-1, 6-Glucosidase (Glygn4 -> Glygn5), Extracellular | glycogen, structure 4 (glycogenin-1,6-{2[1,4-Glc], [1,4-Glc]}) + H2O => D-glucose + glycogen, structure 5 (glycogenin-2[1,4-Glc]) | extracellular space | - | - | -
Glucoamylase, Extracellular (Glygn5 -> Malt) | glycogen, structure 5 (glycogenin-2[1,4-Glc]) + H2O => Tyr-194 of apo-glycogenin protein (primer for glycogen synthesis) + Maltose | extracellular space | - | - | -
1,4-beta-D-Glucan glucohydrolase | cellobiose + H2O => 2 D-glucose | cytosol | 3.2.1.21 | SP305906_RS13340 or SP305906_RS10090 | -
beta-fructofuranosidase | H2O + Sucrose 6-phosphate => D-Fructose + D-Glucose 6-phosphate | cytosol | 3.2.1.26 | - | -
glycogen synthase (ADPGlc) | ADP alpha-D-glucoside(2-) => ADP + Glycogen + H+ | cytosol | 2.4.1.21 | SP305906_RS06285 | -
glycogen phosphorylase | Glycogen + phosphate => D-Glucose 1-phosphate | cytosol | - | SP305906_RS10945 | -
Alpha-Glucosidase | H2O + Maltose => 2 D-glucose | cytosol | 3.2.1.20 | SP305906_RS13545 | -
maltose-6-phosphate hydrolase | H2O + Maltose 6-phosphate => D-Glucose 6-phosphate + D-glucose | cytosol | 3.2.1.122 | - | -
maltose O-acetyltransferase | Acetyl-CoA + Maltose <=> Acetyl-maltose + CoA | cytosol | 2.3.1.79 | SP305906_RS08950 | -
trehalose-6-phosphate hydrolase | H2O + alpha,alpha-Trehalose 6-phosphate => D-Glucose 6-phosphate + D-glucose | cytosol | 3.2.1.93 | SP305906_RS11325 | -

Subsystem: Starch and sucrose metabolism